868_or_mb1_mdr_rdr_dp_mb2_lib_bz_fix (JorgeAEP/JorgeEspejel_MasterThesis): Glycolysis / Gluconeogenesis
Organism: an organism or community that the file does not name
20 reactions and 27 genes.
The model file names no subsystems; reactions are grouped by the subsystem or pathway that their identifiers have in BiGG, VMH, KEGG or MetaCyc, so a group may be only a fragment of its pathway.

reaction | equation | compartment | EC | gene rule | PMID
ENO: Enolase | D-Glycerate 2-phosphate ⇌ H2O + Phosphoenolpyruvate | cytosol | 4.2.1.11 | NCJNGA_03523 | -
PYK: Pyruvate kinase | ADP + H+ + Phosphoenolpyruvate → ATP + Pyruvate | cytosol | 2.7.1.40 | NCJNGA_01400 or NCJNGA_01958 | -
LDH_L: L-lactate dehydrogenase | L-Lactate + Nicotinamide adenine dinucleotide ⇌ H+ + Nicotinamide adenine dinucleotide - reduced + Pyruvate | cytosol | 1.1.1.27 | NCJNGA_02453 | -
PDH: Pyruvate dehydrogenase | Coenzyme A + Nicotinamide adenine dinucleotide + Pyruvate → Acetyl-CoA + CO2 + Nicotinamide adenine dinucleotide - reduced | cytosol | 1.2.1.51, 1.2.4.1, 1.8.1.4, 2.3.1.12 | NCJNGA_04458 or (NCJNGA_02242 and NCJNGA_04458) or (NCJNGA_04456 and NCJNGA_04457 and NCJNGA_04458) | -
PPS: Phosphoenolpyruvate synthase | ATP + H2O + Pyruvate → AMP + 2 H+ + Phosphoenolpyruvate + Phosphate | cytosol | 2.7.9.2 | NCJNGA_02291 | -
G1PP: Glucose-1-phosphatase | D-Glucose 1-phosphate + H2O → D-Glucose + Phosphate | cytosol | 3.1.3.10 | NCJNGA_01737 or NCJNGA_01810 | -
GALM1: Aldose 1-epimerase (glucose) | D-Glucose (glc__bD_c) ⇌ D-Glucose (glc__D_c) | cytosol | - | - | -
HEX1: Hexokinase (D-glucose:ATP) | ATP + D-Glucose → ADP + D-Glucose 6-phosphate + H+ | cytosol | 2.7.1.1, 2.7.1.2 | NCJNGA_01074 or NCJNGA_03987 or NCJNGA_03988 | -
G6PP: Glucose-6-phosphate phosphatase | D-Glucose 6-phosphate + H2O → D-Glucose + Phosphate | cytosol | 3.1.3.58, 3.1.3.9 | NCJNGA_01810 or NCJNGA_04010 | -
PGI: Glucose-6-phosphate isomerase | D-Glucose 6-phosphate ⇌ D-Fructose 6-phosphate | cytosol | 5.3.1.9 | NCJNGA_01736 | -
G6PI3: Glucose 6 phosphate isomerase | Beta D glucose 6 phosphate ⇌ D-Fructose 6-phosphate | cytosol | 5.3.1.9 | NCJNGA_01736 | -
PFK: Phosphofructokinase | ATP + D-Fructose 6-phosphate → ADP + D-Fructose 1,6-bisphosphate + H+ | cytosol | 2.7.1.11 | NCJNGA_05071 | -
FBA: Fructose-bisphosphate aldolase | D-Fructose 1,6-bisphosphate ⇌ Dihydroxyacetone phosphate + Glyceraldehyde 3-phosphate | cytosol | 4.1.2.13 | NCJNGA_01402 | -
TPI: Triose-phosphate isomerase | Dihydroxyacetone phosphate ⇌ Glyceraldehyde 3-phosphate | cytosol | 5.3.1.1 | NCJNGA_03476 | -
GAPD: Glyceraldehyde-3-phosphate dehydrogenase | Glyceraldehyde 3-phosphate + Nicotinamide adenine dinucleotide + Phosphate ⇌ 3-Phospho-D-glyceroyl phosphate + H+ + Nicotinamide adenine dinucleotide - reduced | cytosol | 1.2.1.12, 1.2.1.59 | NCJNGA_00173 | -
PGK: Phosphoglycerate kinase | 3-Phospho-D-glycerate + ATP ⇌ 3-Phospho-D-glyceroyl phosphate + ADP | cytosol | 2.7.2.3 | NCJNGA_01398 | -
FBP: Fructose-bisphosphatase | D-Fructose 1,6-bisphosphate + H2O → D-Fructose 6-phosphate + Phosphate | cytosol | 3.1.3.11 | NCJNGA_04519 | -
GLGC: Glucose-1-phosphate adenylyltransferase | ATP + D-Glucose 1-phosphate + H+ → ADPglucose + Diphosphate | cytosol | 2.7.7.27 | NCJNGA_03665 | -
PEPCK_re: Phosphoenolpyruvate carboxykinase (GTP) | GTP + Oxaloacetate → CO2 + GDP + Phosphoenolpyruvate | cytosol | 4.1.1.32 | NCJNGA_00799 | -
PGM: Phosphoglycerate mutase | D-Glycerate 2-phosphate ⇌ 3-Phospho-D-glycerate | cytosol | 5.4.2.1, 5.4.2.11, 5.4.2.12 | NCJNGA_00044 or NCJNGA_00973 or NCJNGA_01828 | -